Organism: Homo sapiens
Category: Metabolic

Summary:
A triglyceride (TG, triacylglycerol, TAG, or triacylglyceride) is an ester derived from glycerol and three fatty acids. Triglycerides are the main constituents of body fat in humans and other animals, as well as vegetable fat. They are also present in the blood to enable the bidirectional transference of adipose fat and blood glucose from the liver, and are a major component of human skin oils. (Wikipedia) De novo biosynthesis of triglycerides is also known as the phosphatidic acid pathway, and it is mainly associated with the liver and adipose tissue. All membrane-localized enzymes are coloured dark green in the image. First, dihydroxyacetone phosphate (or glycerone phosphate) from glycolysis is used by the cytosolic enzyme glycerol-3-phosphate dehydrogenase [NAD(+)] to synthesize sn-glycerol 3-phosphate. Second, the mitochondrial outer membrane enzyme glycerol-3-phosphate acyltransferase esterifies an acyl-group to the sn-1 position of sn-glycerol 3-phosphate to form 1-acyl-sn-glycerol 3-phosphate (lysophosphatidic acid or LPA). The next three steps are localized to the endoplasmic reticulum membrane. The enzyme 1-acyl-sn-glycerol-3-phosphate acyltransferase converts LPA into phosphatidic acid (1,2-diacyl-sn-glycerol 3-phosphate) by esterifying an acyl-group to the sn-2 position of the glycerol backbone. Next, magnesium-dependent phosphatidate phosphatase catalyzes the conversion of phosphatidic acid into diacylglycerol. Last, the enzyme diacylglycerol O-acyltransferase synthesizes triacylglycerol from diacylglycerol and a fatty acyl-CoA.

Steps:
1. NADH + Dihydroxyacetone phosphate + Hydrogen Ion => NAD + Glycerol 3-phosphate; enzyme: Glycerol-3-phosphate dehydrogenase [NAD(+)], cytoplasmic (GPD1)
2. Isoeicosanoyl-CoA + Glycerol 3-phosphate => Coenzyme A + LPA(i-20:0/0:0); enzyme: Glycerol-3-phosphate acyltransferase 1, mitochondrial (GPAM)
3. Anteisoheptadecanoyl-CoA + LPA(i-20:0/0:0) => Coenzyme A + PA(i-20:0/a-17:0); enzyme: 1-acyl-sn-glycerol-3-phosphate acyltransferase alpha (AGPAT1)
4. Water + PA(i-20:0/a-17:0) => DG(i-20:0/a-17:0/0:0) + Phosphate; enzyme: Phosphatidate phosphatase LPIN1 (LPIN1)
5. DG(i-20:0/a-17:0/0:0) + Pentadecanoyl-CoA => Coenzyme A + TG(i-20:0/a-17:0/15:0); enzyme: Diacylglycerol O-acyltransferase 1 (DGAT1)

Linked pathways:
Glycolysis via Dihydroxyacetone phosphate

Proteins:
Glycerol-3-phosphate acyltransferase 1, mitochondrial (GPAM, Q9HCL2); Glycerol-3-phosphate dehydrogenase [NAD(+)], cytoplasmic (GPD1, P21695); 1-acyl-sn-glycerol-3-phosphate acyltransferase alpha (AGPAT1, Q99943); Diacylglycerol O-acyltransferase 1 (DGAT1, O75907); Phosphatidate phosphatase LPIN1 (LPIN1, Q14693)

Metabolites:
Anteisoheptadecanoyl-CoA; Coenzyme A; DG(i-20:0/a-17:0/0:0); Dihydroxyacetone phosphate; Glycerol 3-phosphate; Hydrogen Ion; Isoeicosanoyl-CoA; LPA(i-20:0/0:0); NAD; NADH; PA(i-20:0/a-17:0); Pentadecanoyl-CoA; Phosphate; TG(i-20:0/a-17:0/15:0); Water

References:
PMID 18238778, PMID 21873652, PMID 16214399, PMID 8944226, PMID 24549054, PMID 7772607, PMID 14702039, PMID 17974005

Pathway: De Novo Triacylglycerol Biosynthesis TG(i-20:0/a-17:0/15:0) (SMP0040276, PW041180)